Organism: Bos taurus
Category: Metabolite Pathway / Metabolic
Propagated by homology from SMP0018002

Summary:
A triglyceride (TG, triacylglycerol, TAG, or triacylglyceride) is an ester derived from glycerol and three fatty acids. Triglycerides are the main constituents of body fat in humans and other animals, as well as vegetable fat. They are also present in the blood to enable the bidirectional transference of adipose fat and blood glucose from the liver, and are a major component of human skin oils. (Wikipedia) De novo biosynthesis of triglycerides is also known as the phosphatidic acid pathway, and it is mainly associated with the liver and adipose tissue. All membrane-localized enzymes are coloured dark green in the image. First, dihydroxyacetone phosphate (or glycerone phosphate) from glycolysis is used by the cytosolic enzyme glycerol-3-phosphate dehydrogenase [NAD(+)] to synthesize sn-glycerol 3-phosphate. Second, the mitochondrial outer membrane enzyme glycerol-3-phosphate acyltransferase esterifies an acyl-group to the sn-1 position of sn-glycerol 3-phosphate to form 1-acyl-sn-glycerol 3-phosphate (lysophosphatidic acid or LPA). The next three steps are localized to the endoplasmic reticulum membrane. The enzyme 1-acyl-sn-glycerol-3-phosphate acyltransferase converts LPA into phosphatidic acid (1,2-diacyl-sn-glycerol 3-phosphate) by esterifying an acyl-group to the sn-2 position of the glycerol backbone. Next, magnesium-dependent phosphatidate phosphatase catalyzes the conversion of phosphatidic acid into diacylglycerol. Last, the enzyme diacylglycerol O-acyltransferase synthesizes triacylglycerol from diacylglycerol and a fatty acyl-CoA.

Reactions among these elements:
1. Dihydroxyacetone phosphate + NADH => Glycerol 3-phosphate + NAD; catalyst: Glycerol-3-phosphate dehydrogenase [NAD(+)], cytoplasmic (GPD1)
2. LysoPA(16:0/0:0) + Arachidonyl-CoA => Coenzyme A + PA(16:0/20:4(5Z,8Z,11Z,14Z)); catalyst: 1-Acyl-sn-glycerol-3-phosphate acyltransferase (AGPAT1)
3. PA(16:0/20:4(5Z,8Z,11Z,14Z)) + Water => DG(16:0/20:4(5Z,8Z,11Z,14Z)/0:0) + Phosphate; catalyst: Phosphatidate phosphatase
4. DG(16:0/20:4(5Z,8Z,11Z,14Z)/0:0) + Palmitoleyl-CoA => TG(16:0/20:4(5Z,8Z,11Z,14Z)/16:1(9Z)) + Coenzyme A; catalyst: Diacylglycerol O-acyltransferase

Proteins:
Glycerol-3-phosphate dehydrogenase [NAD(+)], cytoplasmic (GPD1, Q5EA88)

Metabolites:
Arachidonyl-CoA; Coenzyme A; DG(16:0/20:4(5Z,8Z,11Z,14Z)/0:0); Dihydroxyacetone phosphate; Glycerol 3-phosphate; Hydrogen Ion; LysoPA(16:0/0:0); NAD; NADH; PA(16:0/20:4(5Z,8Z,11Z,14Z)); Palmitoleyl-CoA; Phosphate; TG(16:0/20:4(5Z,8Z,11Z,14Z)/16:1(9Z)); Water

References:
PMID 16305752, PMID 16276094, PMID 11860120, PMID 19393038, PMID 11827942, PMID 12077321

Pathway: De Novo Triacylglycerol Biosynthesis TG(16:0/20:4(5Z,8Z,11Z,14Z)/16:1(9Z)) (SMP0152006, PW153675)